Path2Models BMID000000141503: Bisphenol degradation
Organism: Methanococcoides burtonii (strain DSM 6242)
1 reaction and 1 gene.
The model assigns no subsystems; reactions are grouped by the KEGG pathway of their KEGG reaction, so a group may be only a fragment of its pathway. Arrows are two-way because the pipeline did not curate directions.

1. R06891 (MNXR16972_i), EC 1.1.1.-
   H(+) + NADH(2-) + 4'-hydroxyacetophenone <-> 4-(1-hydroxyethyl)phenol + NAD(+)  (intracellular)
   Genes: MBUR_RS10495
   KEGG R06891